One subsystem of haemobos (tomstoten/bionetwork_project), a genome-scale metabolic model of an organism or community that the file does not name: 6 reactions.
The model file names no subsystems; reactions are grouped by the subsystem or pathway that their identifiers have in BiGG, VMH, KEGG or MetaCyc, so a group may be only a fragment of its pathway.

1. 5-Formaminoimidazole-4-Carboxamide-1-Beta-D-Ribofuranosyl 5'-Monophosphate Synthetase, EC 6.3.4.-, 6.3.4.23
   Formate + AICAR + ATP <-> FAICAR + ADP + Phosphate  (cytosol)

2. IMP 1,2-hydrolase (decyclizing), EC 2.1.2.3, 3.5.4.10
   FAICAR -> IMP + H2O  (cytosol)

3. 5'-Inosinate phosphoribohydrolase, EC 3.2.2.12
   H2O + IMP <-> HYXN + ribose-5-phosphate  (cytosol)

4. ATP:carbamate phosphotransferase, EC 2.7.2.2
   Carbamoylphosphate + ADP + 2 H+ -> ATP + CO2 + NH3  (cytosol)

5. Deoxyadenosine 5'-Triphosphate:Dna Deoxynucleotidyltransferase (Dna-Directed), EC 2.7.7.7
   PPi -> dATP  (cytosol)

6. ATP:deoxyadenosine 5'-phosphotransferase, EC 2.7.1.76
   Deoxyadenosine + ATP <-> dAMP + ADP + H+  (cytosol)

Subsystem: Purine metabolism